Cholesterol biosynthesis 1 (Bloch pathway) in Homo sapiens
Subsystem of blankName (saracardoso/Metabolic_Models), a genome-scale metabolic model of Homo sapiens. It holds 27 reactions and 21 genes.

- 2 H+ + HMG-CoA + 2 NADPH => (R)-mevalonate + CoA + 2 NADP+ in the cytosol. MAR01440 (EC 1.1.1.34), encoded by HMGCR. PMID 10698924, 11108725, 12454262, 3745272, 3883347.
- (R)-mevalonate + ATP => (R)-5-phosphomevalonate + ADP + H+ in the cytosol. MAR01445 (EC 2.7.1.36), encoded by MVK. PMID 1377680, 14730012, 11108725, 11111075, 12121718, 14730012, 17180682, 7904598.
- (R)-5-diphosphomevalonate + ADP <=> (R)-5-phosphomevalonate + ATP in the cytosol. MAR01448 (EC 2.7.4.2), encoded by PMVK. PMID 16519518, 14729858, 10191291, 11108725, 12121718, 14729858, 17180682, 8663599.
- isopentenyl-pPP => dimethylallyl-PP in the cytosol. MAR01454 (EC 5.3.3.2), encoded by IDI1 or IDI2. PMID 8806705, 11108725, 12121718, 17180682, 8806705.
- PPi + presqualene-PP <=> 2 farnesyl-PP in the cytosol. MAR01465 (EC 2.5.1.21), encoded by FDFT1. PMID 10896663, 11108725, 1527001, 17180682, 7864626, 8509416.
- H+ + NADPH + presqualene-PP => NADP+ + PPi + squalene in the cytosol. MAR01467 (EC 2.5.1.21), encoded by FDFT1. PMID 10896663, 10449533, 1527001, 7864626, 8509416.
- H+ + NADPH + O2 + squalene => H2O + NADP+ + squalene 2,3-oxide in the cytosol. MAR01470 (EC 1.14.13.132), encoded by SQLE. PMID 10666321, 10484604, 10666321, 11108725, 7946524, 8993542.
- squalene 2,3-oxide => lanosterol in the cytosol. MAR01473 (EC 5.4.99.7), encoded by LSS. PMID 8593458, 5918048, 10484604, 11108725, 7639730, 7946524, 8993542.
- H+ + lanosterol + NADPH + O2 => 4,4-dimethyl-14alpha-hydroxymethyl-5alpha-cholesta-8,24-dien-3beta-ol + H2O + NADP+ in the cytosol. MAR01477 (EC 1.14.13.70), encoded by CYP51A1.
- 4,4-dimethyl-14alpha-hydroxymethyl-5alpha-cholesta-8,24-dien-3beta-ol + H+ + NADPH + O2 => 4,4-dimethyl-14alpha-formyl-5alpha-cholesta-8,24-dien-3beta-ol + 2 H2O + NADP+ in the cytosol. MAR01478 (EC 1.14.13.70), encoded by CYP51A1.
- 4,4-dimethyl-14alpha-formyl-5alpha-cholesta-8,24-dien-3beta-ol + NADPH + O2 => 4,4-dimethyl-5alpha-cholesta-8,14,24-trien-3beta-ol + formate + H2O + NADP+ in the cytosol. MAR01479 (EC 1.14.13.70), encoded by CYP51A1. PMID 11111101.
- 4,4-dimethyl-5alpha-cholesta-8,14,24-trien-3beta-ol + H+ + NADPH => 14-demethyllanosterol + NADP+ in the cytosol. MAR01484 (EC 1.3.1.70), encoded by LBR or TM7SF2. PMID 16784888, 11969204, 7946524.
- 14-demethyllanosterol + H+ + NADPH + O2 => 4alpha-hydroxymethyl-4beta-methyl-5alpha-cholesta-8,24-dien-3beta-ol + H2O + NADP+ in the cytosol. MAR01490 (EC 1.14.13.72), encoded by MSMO1 or FAXDC2.
- 4alpha-hydroxymethyl-4beta-methyl-5alpha-cholesta-8,24-dien-3beta-ol + H+ + NADPH + O2 => 4alpha-formyl-4beta-methyl-5alpha-cholesta-8,24-dien-3beta-ol + 2 H2O + NADP+ in the cytosol. MAR01493 (EC 1.14.13.72), encoded by MSMO1 or FAXDC2.
- 4alpha-formyl-4beta-methyl-5alpha-cholesta-8,24-dien-3beta-ol + H+ + NADPH + O2 => 4alpha-carboxy-4beta-methyl-5alpha-cholesta-8,24-dien-3beta-ol + H2O + NADP+ in the cytosol. MAR01494 (EC 1.14.13.72), encoded by MSMO1 or FAXDC2.
- 4alpha-carboxy-4beta-methyl-5alpha-cholesta-8,24-dien-3beta-ol + NADP+ => 3-keto-4-methylzymosterol + CO2 + H+ + NADPH in the cytosol. MAR01495 (EC 1.1.1.170), encoded by NSDHL or MAGEA2B or MAGEA2. PMID 10369263, 11969204, 12837764, 14506130, 7946524.
- 3-keto-4-methylzymosterol + 3 H+ + NADP+ <=> 4alpha-methylzymosterol + NADPH in the cytosol. MAR01500 (EC 1.1.1.270), encoded by HSD17B7. PMID 11969204, 10544267, 12732193, 12829805.
- 4alpha-methylzymosterol + H+ + NADPH + O2 => 4alpha-hydroxymethyl-5alpha-cholesta-8,24-dien-3beta-ol + H2O + NADP+ in the cytosol. MAR01502 (EC 1.14.13.72), encoded by MSMO1 or FAXDC2.
- 4alpha-hydroxymethyl-5alpha-cholesta-8,24-dien-3beta-ol + H+ + NADPH + O2 => 4alpha-formyl-5alpha-cholesta-8,24-dien-3beta-ol + 2 H2O + NADP+ in the cytosol. MAR01503 (EC 1.14.13.72), encoded by MSMO1 or FAXDC2.
- 4alpha-formyl-5alpha-cholesta-8,24-dien-3beta-ol + H+ + NADPH + O2 => 4alpha-carboxy-5alpha-cholesta-8,24-dien-3beta-ol + H2O + NADP+ in the cytosol. MAR01504 (EC 1.14.13.72), encoded by MSMO1 or FAXDC2.
- 4alpha-carboxy-5alpha-cholesta-8,24-dien-3beta-ol + NADP+ => 5alpha-cholesta-8,24-dien-3-one + CO2 + H+ + NADPH in the cytosol. MAR01505 (EC 1.1.1.170), encoded by NSDHL. PMID 14506130.
- 5alpha-cholesta-8,24-dien-3-one + H+ + NADPH => NADP+ + zymosterol in the cytosol. MAR01509 (EC 1.1.1.270), encoded by HSD17B7. PMID 11969204.
- zymosterol => 5alpha-cholesta-7,24-dien-3beta-ol in the cytosol. MAR01512 (EC 5.3.3.5), encoded by EBP. PMID 10391218, 10391219, 12133002, 2422166, 7946524.
- 5alpha-cholesta-7,24-dien-3beta-ol + H+ + NADPH + O2 => 7-dehydrodesmosterol + 2 H2O + NADP+ in the cytosol. MAR01516 (EC 1.14.21.6), encoded by SC5D. PMID 12189593, 12812989, 11969204.
- 7-dehydrodesmosterol + H+ + NADPH => desmosterol + NADP+ in the cytosol. MAR01519 (EC 1.3.1.21), encoded by DHCR7. PMID 9465114, 15670717, 9465114, 11111101.
- desmosterol + H+ + NADPH => cholesterol + NADP+ in the cytosol. MAR01526 (EC 1.3.1.72), encoded by DHCR24. PMID 11519011, 15670717, 7946524, 9465114. Closed in the default model.
- 4alpha-carboxy-4beta-methyl-5alpha-cholesta-8,24-dien-3beta-ol + NAD+ => 3-keto-4-methylzymosterol + CO2 + H+ + NADH in the cytosol. MAR01496 (EC 1.1.1.170), encoded by NSDHL. PMID 14506130, 10369263, 11969204, 12837764, 14506130, 7946524. Closed in the default model.